Valine, leucine and isoleucine degradation in an organism or community that the file does not name
Subsystem of 1208 (emmaatlls/git_repository_emma), a genome-scale metabolic model of an organism or community that the file does not name. It holds 10 reactions and 15 genes.
The model file names no subsystems; reactions are grouped by the subsystem or pathway that their identifiers have in BiGG, VMH, KEGG or MetaCyc, so a group may be only a fragment of its pathway.

1. 3-hydroxyacyl-CoA dehydratase (3-hydroxyisobutyryl-CoA) (mitochondria) (ECOAH12), EC 4.2.1.17
   2-Methylprop-2-enoyl-CoA + H2O => (S)-3-Hydroxyisobutyryl-CoA  (cytosol)
   Genes: GJPKOK_00912 or GJPKOK_03655
   Rhea 31175, 31176; KEGG R04224; MetaNetX MNXR138263

2. 2 Methylprop 2 enoyl CoA  2 Methylbut 2 enoyl CoA (ECOAH9ir), EC 4.2.1.17
   Trans-2-Methylbut-2-enoyl-CoA + H2O => (S)-3-Hydroxy-2-methylbutyryl-CoA  (cytosol)
   Genes: GJPKOK_00628 or GJPKOK_00912 or GJPKOK_03655
   Rhea 31119, 31120; KEGG R04204; MetaNetX MNXR97894

3. 3 hydroxyacyl CoA dehydrogenase  2 Methylacetoacetyl CoA (HACD9), EC 1.1.1.178, 1.1.1.35
   (S)-3-Hydroxy-2-methylbutyryl-CoA + NAD+ <=> 2-Methyl-3-acetoacetyl-CoA + H+ + NADH  (cytosol)
   Genes: GJPKOK_00625 or GJPKOK_02358 or GJPKOK_03536
   Rhea 13281, 13282; KEGG R04203; MetaNetX MNXR100550

4. 2-Methylacetyl-CoA thiolase (MACCOAT), EC 2.3.1.16, 2.3.1.9
   2-Methyl-3-acetoacetyl-CoA + CoA => Acetyl-CoA + Propanoyl-CoA  (cytosol)
   Genes: GJPKOK_01268 or GJPKOK_02137 or GJPKOK_02173
   Rhea 30719, 30720; KEGG R00927; MetaNetX MNXR95195

5. Methylcrotonoyl-CoA carboxylase (MCCC), EC 6.4.1.4
   3-Methylbut-2-enoyl-CoA + ATP + Bicarbonate => 3-Methylglutaconyl-CoA + ADP + H+ + Phosphate  (cytosol)
   Genes: GJPKOK_02685 and GJPKOK_02686
   KEGG R04138; MetaNetX MNXR101411

6. Methylglutaconyl-CoA hydratase (MGCH), EC 4.2.1.18
   3-Methylglutaconyl-CoA + H2O <=> Hydroxymethylglutaryl CoA  (cytosol)
   MetaNetX MNXR101513

7. MCTC_1
   3-Methylbut-2-enoyl-CoA + ATP + Bicarbonate => 3-Methylglutaconyl-CoA + ADP + Phosphate + H+  (cytosol)
   Genes: GJPKOK_02302

8. 2-oxoisovalerate dehydrogenase (acylating; 4-methyl-2-oxopentaoate) (OIVD1r), EC 1.2.1.25
   4-Methyl-2-oxopentanoate + CoA + NAD+ <=> CO2 + Isovaleryl-CoA + NADH  (cytosol)
   Genes: GJPKOK_01054 or GJPKOK_03135 or (GJPKOK_01054 and GJPKOK_02404)
   Rhea 25177, 25178; KEGG R01651; MetaNetX MNXR102172

9. 2-oxoisovalerate dehydrogenase (acylating; 3-methyl-2-oxobutanoate) (OIVD2), EC 1.2.1.25
   3-Methyl-2-oxobutanoate + CoA + NAD+ => CO2 + Isobutyryl-CoA + NADH  (cytosol)
   Genes: GJPKOK_01054 or GJPKOK_03135 or (GJPKOK_01054 and GJPKOK_02404)
   Rhea 13997, 13998; KEGG R01210; MetaNetX MNXR102173

10. 2-oxoisovalerate dehydrogenase (acylating; 3-methyl-2-oxopentanoate) (OIVD3), EC 1.2.1.25
   (S)-3-Methyl-2-oxopentanoate + CoA + NAD+ => 2-Methylbutanoyl-CoA + CO2 + NADH  (cytosol)
   Genes: GJPKOK_01054 or GJPKOK_03135 or (GJPKOK_01054 and GJPKOK_02404)
   Rhea 30907, 30908; MetaNetX MNXR102174

Genes: GJPKOK_00912, GJPKOK_03655, GJPKOK_00628, GJPKOK_00625, GJPKOK_02358, GJPKOK_03536, GJPKOK_01268, GJPKOK_02137, GJPKOK_02173, GJPKOK_02685, GJPKOK_02686, GJPKOK_02302, GJPKOK_01054, GJPKOK_03135, GJPKOK_02404